A KEGG organism pathway
Organism: Escherichia coli O103:H2 12009 (EHEC) (Prokaryotes > Bacteria > Enterobacteria > Escherichia)
The steps and any description are KEGG's general ones. This genome's genes are matched to them by orthology.

## Reactions
* L-Selenocysteine => L-Alanine + Hydrogen selenide. L-Selenocysteine + Reduced acceptor <=> Hydrogen selenide + L-Alanine + Acceptor (R03599, EC 4.4.1.16). Catalysed by cysteine desulfurase / selenocysteine lyase: sufS (ECO103_1823).
* Hydrogen selenide => Selenophosphoric acid. ATP + Hydrogen selenide + H2O <=> AMP + Selenophosphoric acid + Orthophosphate (R03595, EC 2.7.9.3). Catalysed by selenide, water dikinase: selD (ECO103_1958).
* L-Seryl-tRNA(Sec) + Selenophosphoric acid => L-Selenocysteinyl-tRNA(Sec). L-Seryl-tRNA(Sec) + Selenophosphoric acid <=> L-Selenocysteinyl-tRNA(Sec) + Orthophosphate (R08219, EC 2.9.1.1). Catalysed by L-seryl-tRNA(Ser) seleniumtransferase: selA (ECO103_4643).
* Selenate => Adenylyl selenate. ATP + Selenate <=> Diphosphate + Adenylyl selenate (R04929, EC 2.7.7.4). Catalysed by sulfate adenylyltransferase subunit 1: cysN (ECO103_3293); sulfate adenylyltransferase subunit 2: cysD (ECO103_3294).
* L-Selenocysteine => L-Selenocystathionine. O-Phosphorylhomoserine + L-Selenocysteine <=> L-Selenocystathionine + Orthophosphate (R04944, EC 2.5.1.48). Catalysed by cystathionine gamma-synthase: metB (ECO103_4696).
* L-Selenocystathionine => Selenohomocysteine. L-Selenocystathionine + H2O <=> Selenohomocysteine + Ammonia + Pyruvate (R04941, EC 4.4.1.13). Catalysed by cysteine-S-conjugate beta-lyase: metC (ECO103_3690); cysteine-S-conjugate beta-lyase: malY (ECO103_1762).
* Selenohomocysteine => L-Selenomethionine. Selenohomocysteine + 5-Methyltetrahydropteroyltri-L-glutamate <=> L-Selenomethionine + Tetrahydropteroyltri-L-glutamate (R09365, EC 2.1.1.13, 2.1.1.14). Catalysed by 5-methyltetrahydrofolate--homocysteine methyltransferase: metH (ECO103_4764); 5-methyltetrahydropteroyltriglutamate--homocysteine methyltransferase: metE (ECO103_4334).
* L-Selenomethionine => Selenomethionyl-tRNA(Met). ATP + L-Selenomethionine + tRNA(Met) <=> AMP + Diphosphate + Selenomethionyl-tRNA(Met) (R04773, EC 6.1.1.10). Catalysed by methionyl-tRNA synthetase: metG (ECO103_2590).
* L-Selenocysteine => L-Selenocystathionine. O-Succinyl-L-homoserine + L-Selenocysteine <=> L-Selenocystathionine + Succinate (R04946, EC 2.5.1.48). Catalysed by cystathionine gamma-synthase: metB.
* Selenate => Selenite. Selenite + H2O + Ferricytochrome c <=> Selenate + Ferrocytochrome c (R07229, EC 1.97.1.9). Catalysed by Tat-targeted selenate reductase subunit YnfE: ynfE (ECO103_1726); Tat-targeted selenate reductase subunit YnfF: ynfF (ECO103_1727); putative selenate reductase: ygfK (ECO103_3453); putative selenate reductase molybdopterin-binding subunit: xdhD (ECO103_3456); putative selenate reductase FAD-binding subunit: ygfM (ECO103_3455).
* Selenite => Hydrogen selenide. Hydrogen selenide + 3 NADP+ + 3 H2O <=> Selenite + 3 NADPH + 5 H+ (R03596, EC 1.8.1.9). Catalysed by thioredoxin reductase (NADPH): trxB (ECO103_0931).
* Methylselenic acid => Methaneselenol. 2 NADPH + 2 H+ + Methylselenic acid <=> 2 NADP+ + 2 H2O + Methaneselenol (R09372, EC 1.8.1.9). Catalysed by thioredoxin reductase (NADPH): trxB.

The pathway described above: Selenocompound metabolism - Escherichia coli O103:H2 12009 (EHEC)
KEGG pathway eoh00450
Class: Metabolism > Metabolism of other amino acids
